Cardiolipin Biosynthesis CL(18:1(11Z)/18:2(9Z,12Z)/18:1(9Z)/16:0) (SMP0028677, PW029554)

Organism: Homo sapiens
Category: Metabolic

Description:
Cardiolipin (CL) is an important component of the inner mitochondrial membrane where it constitutes about 20% of the total lipid composition. It is essential for the optimal function of numerous enzymes that are involved in mitochondrial energy metabolism. (Wikipedia) Cardiolipin biosynthesis occurs mainly in the mitochondria, but there also exists an alternative synthesis route for CDP-diacylglycerol that takes place in the endoplasmic reticulum. This second route may supplement this pathway. All membrane-localized enzymes are coloured dark green in the image. First, dihydroxyacetone phosphate (or glycerone phosphate) from glycolysis is used by the cytosolic enzyme glycerol-3-phosphate dehydrogenase [NAD(+)] to synthesize sn-glycerol 3-phosphate. Second, the mitochondrial outer membrane enzyme glycerol-3-phosphate acyltransferase esterifies an acyl-group to the sn-1 position of sn-glycerol 3-phosphate to form 1-acyl-sn-glycerol 3-phosphate (lysophosphatidic acid or LPA). Third, the enzyme 1-acyl-sn-glycerol-3-phosphate acyltransferase converts LPA into phosphatidic acid (PA or 1,2-diacyl-sn-glycerol 3-phosphate) by esterifying an acyl-group to the sn-2 position of the glycerol backbone. PA is then transferred to the inner mitochondrial membrane to continue cardiolipin synthesis. Fourth, magnesium-dependent phosphatidate cytidylyltransferase catalyzes the conversion of PA into CDP-diacylglycerol. Fifth, CDP-diacylglycerol--glycerol-3-phosphate 3-phosphatidyltransferase synthesizes phosphatidylglycerophosphate (PGP). Sixth, phosphatidylglycerophosphatase and protein-tyrosine phosphatase dephosphorylates PGP to form phosphatidylglycerol (PG). Last, cardiolipin synthase catalyzes the synthesis of cardiolipin by transferring a phosphatidyl group from a second CDP-diacylglycerol to PG. It requires a divalent metal cation cofactor.

Proteins:
Phosphatidate cytidylyltransferase 2 (CDS2, O95674); Cardiolipin synthase (CRLS1, Q9UJA2); CDP-diacylglycerol--glycerol-3-phosphate 3-phosphatidyltransferase, mitochondrial (PGS1, Q32NB8); Glycerol-3-phosphate acyltransferase 1, mitochondrial (GPAM, Q9HCL2); Glycerol-3-phosphate dehydrogenase [NAD(+)], cytoplasmic (GPD1, P21695); Phosphatidylglycerophosphatase and protein-tyrosine phosphatase 1 (PTPMT1, Q8WUK0); 1-acyl-sn-glycerol-3-phosphate acyltransferase epsilon (AGPAT5, Q9NUQ2)

Metabolites:
CDP-DG(18:1(11Z)/18:2(9Z,12Z)); CDP-DG(18:1(9Z)/16:0); CL(18:1(11Z)/18:2(9Z,12Z)/18:1(9Z)/16:0); Coenzyme A; Cytidine monophosphate; Cytidine triphosphate; Dihydroxyacetone phosphate; Glycerol 3-phosphate; Hydrogen Ion; LPA(18:1(11Z)/0:0); Linoleoyl-CoA; NAD; NADH; PA(18:1(11Z)/18:2(9Z,12Z)); PG(18:1(11Z)/18:2(9Z,12Z)); PGP(18:1(11Z)/18:2(9Z,12Z)); Phosphate; Pyrophosphate; Water; cis-Vaccenoyl-CoA

Reactions and transport:
1. NADH + Dihydroxyacetone phosphate + Hydrogen Ion => NAD + Glycerol 3-phosphate; enzyme: Glycerol-3-phosphate dehydrogenase [NAD(+)], cytoplasmic (GPD1)
2. Glycerol 3-phosphate + cis-Vaccenoyl-CoA => Coenzyme A + LPA(18:1(11Z)/0:0); enzyme: Glycerol-3-phosphate acyltransferase 1, mitochondrial (GPAM)
3. Linoleoyl-CoA + LPA(18:1(11Z)/0:0) => Coenzyme A + PA(18:1(11Z)/18:2(9Z,12Z)); enzyme: 1-acyl-sn-glycerol-3-phosphate acyltransferase epsilon (AGPAT5)
4. PA(18:1(11Z)/18:2(9Z,12Z)) + Cytidine triphosphate => CDP-DG(18:1(11Z)/18:2(9Z,12Z)) + Pyrophosphate; enzyme: Phosphatidate cytidylyltransferase 2 (CDS2); EC 2.7.7.41
5. CDP-DG(18:1(11Z)/18:2(9Z,12Z)) + Glycerol 3-phosphate => Cytidine monophosphate + PGP(18:1(11Z)/18:2(9Z,12Z)); enzyme: CDP-diacylglycerol--glycerol-3-phosphate 3-phosphatidyltransferase, mitochondrial (PGS1); EC 2.7.8.5
6. PGP(18:1(11Z)/18:2(9Z,12Z)) + Water => PG(18:1(11Z)/18:2(9Z,12Z)) + Phosphate; enzyme: Phosphatidylglycerophosphatase and protein-tyrosine phosphatase 1 (PTPMT1)
7. CDP-DG(18:1(9Z)/16:0) + PG(18:1(11Z)/18:2(9Z,12Z)) => Cytidine monophosphate + CL(18:1(11Z)/18:2(9Z,12Z)/18:1(9Z)/16:0); enzyme: Cardiolipin synthase (CRLS1)

Linked pathways:
Glycolysis via Dihydroxyacetone phosphate

References:
PMID 16678169, PMID 21173190, PMID 22409430, PMID 18238778, PMID 16460752, PMID 24549054, PMID 7772607, PMID 14702039, PMID 17974005